# Carbon metabolism - Mycobacterium marinum E11
KEGG pathway mmae01200
Organism: Mycobacterium marinum E11 (Prokaryotes > Bacteria > Actinomycetota > Mycobacterium)
Projected from a reference pathway through KEGG orthologs, so not all of it need apply to this organism.
Only part of this genome's gene assignments is listed here.
Class: Pathway map

Pentose phosphate pathway (Pentose phosphate cycle) (module M00004, complete in this genome)
1) beta-D-Glucose 6-phosphate => D-Glucono-1,5-lactone 6-phosphate. beta-D-Glucose 6-phosphate + NADP+ <=> D-Glucono-1,5-lactone 6-phosphate + NADPH + H+ (R02736, EC 1.1.1.363, 1.1.1.49). Catalysed by glucose-6-phosphate 1-dehydrogenase: zwf2 (MMARE11_21740), zwf1 (MMARE11_41580). Alternatively: beta-D-Glucose 6-phosphate + NAD+ <=> D-Glucono-1,5-lactone 6-phosphate + NADH + H+ (R10907, EC 1.1.1.363). Catalysed by glucose-6-phosphate 1-dehydrogenase: zwf2, zwf1.
2) D-Glucono-1,5-lactone 6-phosphate => 6-Phospho-D-gluconate. D-Glucono-1,5-lactone 6-phosphate + H2O <=> 6-Phospho-D-gluconate (R02035, EC 3.1.1.31). Catalysed by 6-phosphogluconolactonase: devB (MMARE11_21720).
3) 6-Phospho-D-gluconate => D-Ribulose 5-phosphate. 6-Phospho-D-gluconate + NADP+ <=> D-Ribulose 5-phosphate + CO2 + NADPH + H+ (R01528, EC 1.1.1.44). Catalysed by 6-phosphogluconate dehydrogenase: gnd1 (MMARE11_26390), gnd2 (MMARE11_41570). Alternatively: 6-Phospho-D-gluconate + NAD+ <=> D-Ribulose 5-phosphate + CO2 + NADH + H+ (R10221, EC 1.1.1.343). Catalysed by 6-phosphogluconate dehydrogenase: gnd1, gnd2.
4) D-Ribulose 5-phosphate <=> D-Xylulose 5-phosphate (R01529, EC 5.1.3.1). Catalysed by ribulose-phosphate 3-epimerase: rpe (MMARE11_21390).
5) From the product of step 3: D-Ribulose 5-phosphate <=> D-Ribose 5-phosphate. D-Ribose 5-phosphate <=> D-Ribulose 5-phosphate (R01056, EC 5.3.1.6). Catalysed by ribose 5-phosphate isomerase B: rpiB (MMARE11_36960).
6) D-Ribose 5-phosphate + D-Xylulose 5-phosphate <=> Sedoheptulose 7-phosphate + D-Glyceraldehyde 3-phosphate. Sedoheptulose 7-phosphate + D-Glyceraldehyde 3-phosphate <=> D-Ribose 5-phosphate + D-Xylulose 5-phosphate (R01641, EC 2.2.1.1). Catalysed by transketolase: tkt (MMARE11_21760).
7) Sedoheptulose 7-phosphate + D-Glyceraldehyde 3-phosphate <=> D-Erythrose 4-phosphate + D-Fructose 6-phosphate (R08575, EC 2.2.1.2). Catalysed by transaldolase: tal (MMARE11_21750).
8) D-Erythrose 4-phosphate + D-Xylulose 5-phosphate <=> D-Fructose 6-phosphate + D-Glyceraldehyde 3-phosphate. D-Fructose 6-phosphate + D-Glyceraldehyde 3-phosphate <=> D-Erythrose 4-phosphate + D-Xylulose 5-phosphate (R01067, EC 2.2.1.1). Catalysed by transketolase: tkt.
9) D-Fructose 6-phosphate <=> alpha-D-Glucose 6-phosphate. alpha-D-Glucose 6-phosphate <=> D-Fructose 6-phosphate (R13199, EC 5.3.1.9). Catalysed by glucose-6-phosphate isomerase: pgi (MMARE11_43700).
10) alpha-D-Glucose 6-phosphate <=> beta-D-Glucose 6-phosphate (R02739, EC 5.3.1.9). Catalysed by glucose-6-phosphate isomerase: pgi.

Glycolysis (Embden-Meyerhof pathway), glucose => pyruvate (module M00001, complete in this genome)
1) alpha-D-Glucose => alpha-D-Glucose 6-phosphate. ATP + alpha-D-Glucose <=> ADP + alpha-D-Glucose 6-phosphate (R01786, EC 2.7.1.2). Catalysed by glucokinase: MMARE11_09360. Alternatively: Polyphosphate + alpha-D-Glucose <=> Polyphosphate + alpha-D-Glucose 6-phosphate (R02189, EC 2.7.1.63). Catalysed by polyphosphate glucokinase: ppgK (MMARE11_19360).
2) alpha-D-Glucose 6-phosphate <=> D-Fructose 6-phosphate. Reaction R13199 (pgi), as in step 9 of module M00004.
3) D-Fructose 6-phosphate => D-Fructose 1,6-bisphosphate. ATP + D-Fructose 6-phosphate <=> ADP + D-Fructose 1,6-bisphosphate (R00756, EC 2.7.1.11). Catalysed by 6-phosphofructokinase 2: pfkB_1 (MMARE11_33940); ATP-dependent phosphofructokinase / diphosphate-dependent phosphofructokinase: pfkA (MMARE11_16220), pfkA_1 (MMARE11_33180).
4) D-Fructose 1,6-bisphosphate <=> Glycerone phosphate + D-Glyceraldehyde 3-phosphate (R01068, EC 4.1.2.13). Catalysed by fructose-bisphosphate aldolase, class II: fba (MMARE11_06190).
5) Glycerone phosphate <=> D-Glyceraldehyde 3-phosphate. D-Glyceraldehyde 3-phosphate <=> Glycerone phosphate (R01015, EC 5.3.1.1). Catalysed by triosephosphate isomerase (TIM): tpi (MMARE11_21630).
6) D-Glyceraldehyde 3-phosphate <=> 3-Phospho-D-glyceroyl phosphate. D-Glyceraldehyde 3-phosphate + Orthophosphate + NAD+ <=> 3-Phospho-D-glyceroyl phosphate + NADH + H+ (R01061, EC 1.2.1.12). Catalysed by glyceraldehyde 3-phosphate dehydrogenase (phosphorylating): gap (MMARE11_21610).
7) 3-Phospho-D-glyceroyl phosphate <=> 3-Phospho-D-glycerate. ATP + 3-Phospho-D-glycerate <=> ADP + 3-Phospho-D-glyceroyl phosphate (R01512, EC 2.7.2.3). Catalysed by phosphoglycerate kinase: pgk (MMARE11_21620).
8) 3-Phospho-D-glycerate <=> 2-Phospho-D-glycerate. 2-Phospho-D-glycerate <=> 3-Phospho-D-glycerate (R01518, EC 5.4.2.11). Catalysed by 2,3-bisphosphoglycerate-dependent phosphoglycerate mutase: gpm1 (MMARE11_07630).
9) 2-Phospho-D-glycerate <=> Phosphoenolpyruvate. 2-Phospho-D-glycerate <=> Phosphoenolpyruvate + H2O (R00658, EC 4.2.1.11). Catalysed by enolase 1/2/3: eno (MMARE11_42770).
10) Phosphoenolpyruvate => Pyruvate. ATP + Pyruvate <=> ADP + Phosphoenolpyruvate (R00200, EC 2.7.1.40). Catalysed by pyruvate kinase: pykA (MMARE11_23430).

Citrate cycle (TCA cycle, Krebs cycle) (module M00009, complete in this genome)
1) Acetyl-CoA + Oxaloacetate <=> Citrate. Citrate + CoA <=> Acetyl-CoA + H2O + Oxaloacetate (R00351, EC 2.3.3.1, 2.3.3.5). Catalysed by citrate synthase: gltA2 (MMARE11_44650), citA (MMARE11_44680); 2-methylcitrate synthase: gltA1 (MMARE11_13480).
2) Citrate => Isocitrate. Citrate <=> cis-Aconitate + H2O (R01325, EC 4.2.1.3). Catalysed by aconitate hydratase A / 2-methylisocitrate dehydratase: acn (MMARE11_22040). Then: Isocitrate <=> cis-Aconitate + H2O (R01900, EC 4.2.1.3). Catalysed by aconitate hydratase A / 2-methylisocitrate dehydratase: acn. Alternatively: Citrate <=> Isocitrate (R01324, EC 4.2.1.3). Catalysed by aconitate hydratase A / 2-methylisocitrate dehydratase: acn.
3) Isocitrate => 2-Oxoglutarate. Isocitrate + NADP+ <=> Oxalosuccinate + NADPH + H+ (R01899, EC 1.1.1.42). Catalysed by isocitrate dehydrogenase: icd2 (MMARE11_01450), icd1 (MMARE11_11460). Then: Oxalosuccinate <=> 2-Oxoglutarate + CO2 (R00268, EC 1.1.1.42). Catalysed by isocitrate dehydrogenase: icd2, icd1. Alternatively: Isocitrate + NADP+ <=> 2-Oxoglutarate + CO2 + NADPH + H+ (R00267, EC 1.1.1.42). Catalysed by isocitrate dehydrogenase: icd2, icd1.
4) 2-Oxoglutarate + Enzyme N6-(lipoyl)lysine => [Dihydrolipoyllysine-residue succinyltransferase] S-succinyldihydrolipoyllysine. 2-Oxoglutarate + Thiamin diphosphate <=> 3-Carboxy-1-hydroxypropyl-ThPP + CO2 (R00621, EC 1.2.4.2). Catalysed by multifunctional 2-oxoglutarate metabolism enzyme: kgd (MMARE11_40060). Then: 3-Carboxy-1-hydroxypropyl-ThPP + Enzyme N6-(lipoyl)lysine <=> [Dihydrolipoyllysine-residue succinyltransferase] S-succinyldihydrolipoyllysine + Thiamin diphosphate (R03316, EC 1.2.4.2). Catalysed by multifunctional 2-oxoglutarate metabolism enzyme: kgd. Alternatively: 2-Oxoglutarate + Enzyme N6-(lipoyl)lysine <=> [Dihydrolipoyllysine-residue succinyltransferase] S-succinyldihydrolipoyllysine + CO2 (R01700, EC 1.2.4.2). Catalysed by multifunctional 2-oxoglutarate metabolism enzyme: kgd.
5) [Dihydrolipoyllysine-residue succinyltransferase] S-succinyldihydrolipoyllysine => Succinyl-CoA + Enzyme N6-(dihydrolipoyl)lysine. Succinyl-CoA + Enzyme N6-(dihydrolipoyl)lysine <=> CoA + [Dihydrolipoyllysine-residue succinyltransferase] S-succinyldihydrolipoyllysine (R02570, EC 2.3.1.61). Catalysed by multifunctional 2-oxoglutarate metabolism enzyme: kgd.
6) Enzyme N6-(dihydrolipoyl)lysine => Enzyme N6-(lipoyl)lysine. Enzyme N6-(dihydrolipoyl)lysine + NAD+ <=> Enzyme N6-(lipoyl)lysine + NADH + H+ (R07618, EC 1.8.1.4). Catalysed by dihydrolipoyl dehydrogenase: lpd (MMARE11_07350).
* Alternative to steps 4-5: 2-Oxoglutarate <=> Succinyl-CoA. 2 Reduced ferredoxin + Succinyl-CoA + CO2 + 2 H+ <=> 2 Oxidized ferredoxin + 2-Oxoglutarate + CoA (R01197, EC 1.2.7.11, 1.2.7.3). Catalysed by 2-oxoglutarate/2-oxoacid ferredoxin oxidoreductase subunit alpha: porA (MMARE11_36860); 2-oxoglutarate/2-oxoacid ferredoxin oxidoreductase subunit beta: porB (MMARE11_36850).
7) Succinyl-CoA <=> Succinate. ATP + Succinate + CoA <=> ADP + Orthophosphate + Succinyl-CoA (R00405, EC 6.2.1.5). Catalysed by succinyl-CoA synthetase alpha subunit: sucD (MMARE11_43620); succinyl-CoA synthetase beta subunit: sucC (MMARE11_43630).
8) Succinate <=> Fumarate. Quinone + Succinate <=> Hydroquinone + Fumarate (R02164, EC 1.3.5.1). Catalysed by succinate dehydrogenase flavoprotein subunit: sdhA_1 (MMARE11_04680), sdhA (MMARE11_11620); succinate dehydrogenase iron-sulfur subunit: sdhB_1 (MMARE11_04670), sdhB (MMARE11_11610); succinate dehydrogenase cytochrome b subunit: sdhC (MMARE11_11640); succinate dehydrogenase membrane anchor subunit: sdhD (MMARE11_11630).
9) Fumarate <=> (S)-Malate. (S)-Malate <=> Fumarate + H2O (R01082, EC 4.2.1.2). Catalysed by fumarate hydratase, class II: fum (MMARE11_41880).
10) (S)-Malate => Oxaloacetate. (S)-Malate + NAD+ <=> Oxaloacetate + NADH + H+ (R00342, EC 1.1.1.37). Catalysed by malate dehydrogenase: mdh (MMARE11_40100). Alternatively: (S)-Malate + Quinone <=> Oxaloacetate + Hydroquinone (R00361, EC 1.1.5.4). Catalysed by malate dehydrogenase (quinone): mqo (MMARE11_18090).

Glyoxylate cycle (module M00012, complete in this genome)
1) Acetyl-CoA + Oxaloacetate <=> Citrate. Reaction R00351 (gltA2, citA, gltA1), as in step 1 of module M00009.
2) Citrate => cis-Aconitate. Reaction R01325 (acn), as in step 2 of module M00009.
3) cis-Aconitate => Isocitrate. Reaction R01900 (acn), as in step 2 of module M00009.
4) Isocitrate => Glyoxylate. Isocitrate <=> Succinate + Glyoxylate (R00479, EC 4.1.3.1). Catalysed by isocitrate/methylisocitrate lyase: icl (MMARE11_07420), aceAb (MMARE11_27420).
5) Acetyl-CoA + Glyoxylate <=> (S)-Malate. (S)-Malate + CoA <=> Acetyl-CoA + H2O + Glyoxylate (R00472, EC 2.3.3.9). Catalysed by malate synthase: glcB (MMARE11_26340).
6) (S)-Malate <=> Oxaloacetate. Reaction R00342 (mdh), as in step 10 of module M00009.

Glycine cleavage system (module M00621, complete in this genome)
1) Glycine + Lipoylprotein <=> [Protein]-S8-aminomethyldihydrolipoyllysine + CO2 (R03425, EC 1.4.4.2). Catalysed by glycine cleavage system P protein (glycine dehydrogenase): gcvB_1 (MMARE11_01940).
2) [Protein]-S8-aminomethyldihydrolipoyllysine + Tetrahydrofolate <=> Dihydrolipoylprotein + 5,10-Methylenetetrahydrofolate + Ammonia (R04125, EC 2.1.2.10). Catalysed by glycine cleavage system T protein (aminomethyltransferase): gcvT_1 (MMARE11_01930), gcvT (MMARE11_31580).
3) Dihydrolipoylprotein => Lipoylprotein. Dihydrolipoylprotein + NAD+ <=> Lipoylprotein + NADH + H+ (R03815, EC 1.8.1.4). Catalysed by dihydrolipoyl dehydrogenase: lpd.
4) From the substrate of step 2: Glycine + Tetrahydrofolate => Ammonia + 5,10-Methylenetetrahydrofolate. Glycine + Tetrahydrofolate + NAD+ <=> 5,10-Methylenetetrahydrofolate + Ammonia + CO2 + NADH + H+ (R01221, EC 1.4.1.27). Catalysed by glycine cleavage system P protein (glycine dehydrogenase): gcvB_1; dihydrolipoyl dehydrogenase: lpd; glycine cleavage system T protein (aminomethyltransferase): gcvT_1, gcvT; glycine cleavage system H protein: gcvH_1 (MMARE11_01920), gcvH (MMARE11_26240).

Serine biosynthesis, glycerate-3P => serine (module M00020, complete in this genome)
1) 3-Phospho-D-glycerate => 3-Phosphonooxypyruvate. 3-Phospho-D-glycerate + NAD+ <=> 3-Phosphonooxypyruvate + NADH + H+ (R01513, EC 1.1.1.95). Catalysed by D-3-phosphoglycerate dehydrogenase / 2-oxoglutarate reductase: serA2 (MMARE11_10220), serA1 (MMARE11_16340).
2) 3-Phosphonooxypyruvate => O-Phospho-L-serine. O-Phospho-L-serine + 2-Oxoglutarate <=> 3-Phosphonooxypyruvate + L-Glutamate (R04173, EC 2.6.1.52). Catalysed by phosphoserine aminotransferase: serC (MMARE11_44730).
3) O-Phospho-L-serine => L-Serine. O-Phospho-L-serine + H2O <=> L-Serine + Orthophosphate (R00582, EC 3.1.3.3). Catalysed by phosphoserine phosphatase: serB2 (MMARE11_15730).

Propanoyl-CoA metabolism, propanoyl-CoA => succinyl-CoA (module M00741, complete in this genome)
1) Propanoyl-CoA => (S)-Methylmalonyl-CoA. ATP + Propanoyl-CoA + HCO3- <=> ADP + Orthophosphate + (S)-Methylmalonyl-CoA (R01859, EC 6.4.1.3). Catalysed by acetyl-CoA/propionyl-CoA/long-chain acyl-CoA carboxylase, biotin carboxylase, biotin carboxyl carrier protein: accA3 (MMARE11_12190); acetyl-CoA/propionyl-CoA carboxylase carboxyl transferase subunit: accD6 (MMARE11_32410); propionyl-CoA/long-chain acyl-CoA carboxylase carboxyl transferase subunit: accD5 (MMARE11_12240).
2) (S)-Methylmalonyl-CoA => (R)-Methylmalonyl-CoA. (R)-Methylmalonyl-CoA <=> (S)-Methylmalonyl-CoA (R02765, EC 5.1.99.1). Catalysed by methylmalonyl-CoA/ethylmalonyl-CoA epimerase: gloA_1 (MMARE11_38850).
3) (R)-Methylmalonyl-CoA <=> Succinyl-CoA (R00833, EC 5.4.99.2). Catalysed by methylmalonyl-CoA mutase: mutA (MMARE11_22240), mutB (MMARE11_22250); methylmalonyl-CoA mutase, N-terminal domain: mcmA2a (MMARE11_46280); methylmalonyl-CoA mutase, C-terminal domain: mcmA2b (MMARE11_46270).

Pyruvate oxidation, pyruvate => acetyl-CoA (module M00307, complete in this genome)
1) Pyruvate + Thiamin diphosphate => 2-(alpha-Hydroxyethyl)thiamine diphosphate. Pyruvate + Thiamin diphosphate <=> 2-(alpha-Hydroxyethyl)thiamine diphosphate + CO2 (R00014, EC 1.2.4.1). Catalysed by pyruvate dehydrogenase E1 component subunit alpha: MMARE11_34010; pyruvate dehydrogenase E1 component subunit beta: MMARE11_34020; pyruvate dehydrogenase E1 component: aceE (MMARE11_32350), aceE_1 (MMARE11_38540).
2) 2-(alpha-Hydroxyethyl)thiamine diphosphate + Enzyme N6-(lipoyl)lysine <=> [Dihydrolipoyllysine-residue acetyltransferase] S-acetyldihydrolipoyllysine + Thiamin diphosphate (R03270, EC 1.2.4.1). Catalysed by pyruvate dehydrogenase E1 component subunit alpha: MMARE11_34010; pyruvate dehydrogenase E1 component subunit beta: MMARE11_34020; pyruvate dehydrogenase E1 component: aceE, aceE_1.
3) [Dihydrolipoyllysine-residue acetyltransferase] S-acetyldihydrolipoyllysine => Acetyl-CoA + Enzyme N6-(dihydrolipoyl)lysine. Acetyl-CoA + Enzyme N6-(dihydrolipoyl)lysine <=> CoA + [Dihydrolipoyllysine-residue acetyltransferase] S-acetyldihydrolipoyllysine (R02569, EC 2.3.1.12). Catalysed by pyruvate dehydrogenase E2 component (dihydrolipoyllysine-residue acetyltransferase): sucB (MMARE11_31620), MMARE11_34030.
* Alternative to steps 1-3: Pyruvate => Acetyl-CoA. Pyruvate + CoA + NAD+ <=> Acetyl-CoA + CO2 + NADH + H+ (R00209, EC 1.2.1.104). Catalysed by pyruvate dehydrogenase E1 component subunit alpha: MMARE11_34010; pyruvate dehydrogenase E1 component subunit beta: MMARE11_34020; pyruvate dehydrogenase E1 component: aceE, aceE_1; dihydrolipoyl dehydrogenase: lpd; pyruvate dehydrogenase E2 component (dihydrolipoyllysine-residue acetyltransferase): sucB, MMARE11_34030. Alternatively: 2 Reduced ferredoxin + Acetyl-CoA + CO2 + 2 H+ <=> 2 Oxidized ferredoxin + Pyruvate + CoA (R01196, EC 1.2.7.1, 1.2.7.11). Catalysed by 2-oxoglutarate/2-oxoacid ferredoxin oxidoreductase subunit alpha: porA; 2-oxoglutarate/2-oxoacid ferredoxin oxidoreductase subunit beta: porB; pyruvate-ferredoxin/flavodoxin oxidoreductase: MMARE11_33150. Alternatively: Pyruvate + CoA + Oxidized flavodoxin <=> Acetyl-CoA + CO2 + Reduced flavodoxin (R10866, EC 1.2.8.1). Catalysed by pyruvate-ferredoxin/flavodoxin oxidoreductase: MMARE11_33150.
4) Enzyme N6-(dihydrolipoyl)lysine => Enzyme N6-(lipoyl)lysine. Reaction R07618 (lpd), as in step 6 of module M00009.

Cysteine biosynthesis, serine => cysteine (module M00021, complete in this genome)
1) L-Serine => O-Acetyl-L-serine. L-Serine + Acetyl-CoA <=> O-Acetyl-L-serine + CoA (R00586, EC 2.3.1.30). Catalysed by serine O-acetyltransferase: cysE (MMARE11_35540), cysE_1 (MMARE11_42980).
2) O-Acetyl-L-serine + Hydrogen sulfide => L-Cysteine. O-Acetyl-L-serine + Hydrogen sulfide <=> L-Cysteine + Acetate (R00897, EC 2.5.1.47). Catalysed by cysteine synthase: cysK1 (MMARE11_35530), cysK (MMARE11_49970).

Phosphate acetyltransferase-acetate kinase pathway, acetyl-CoA => acetate (module M00579, complete in this genome)
1) Acetyl-CoA <=> Acetyl phosphate. Acetyl-CoA + Orthophosphate <=> CoA + Acetyl phosphate (R00230, EC 2.3.1.8). Catalysed by phosphate acetyltransferase: pta (MMARE11_06590).
2) Acetyl phosphate <=> Acetate. ATP + Acetate <=> ADP + Acetyl phosphate (R00315, EC 2.7.2.1). Catalysed by acetate kinase: ackA (MMARE11_06600).

Reductive citrate cycle (Arnon-Buchanan cycle) (module M00173, partly present)
1) Acetyl-CoA <=> Pyruvate. Reaction R01196 (porA, porB, MMARE11_33150), as in the alternative to steps 1-3 of module M00307. Alternatively: Reaction R10866 (MMARE11_33150), as in the alternative to steps 1-3 of module M00307.
2) Pyruvate => Phosphoenolpyruvate. ATP + Pyruvate + H2O <=> AMP + Phosphoenolpyruvate + Orthophosphate (R00199, EC 2.7.9.2). Catalysed by pyruvate, water dikinase: MMARE11_33170. Alternatively: ATP + Pyruvate + Orthophosphate <=> AMP + Phosphoenolpyruvate + Diphosphate (R00206, EC 2.7.9.1). Catalysed by pyruvate, orthophosphate dikinase: ppdK (MMARE11_41490).
3) Phosphoenolpyruvate => Oxaloacetate. Reaction R00345.
* Alternative to steps 2-3: Pyruvate => Oxaloacetate. ATP + Pyruvate + HCO3- <=> ADP + Orthophosphate + Oxaloacetate (R00344, EC 6.4.1.1). Catalysed by pyruvate carboxylase: pca (MMARE11_16680).
4) Oxaloacetate <=> (S)-Malate. Reaction R00342 (mdh), as in step 10 of module M00009.
5) (S)-Malate <=> Fumarate. Reaction R01082 (fum), as in step 9 of module M00009.
6) Fumarate <=> Succinate. Reaction R02164 (sdhA_1, sdhA, sdhB_1, sdhB, sdhC, sdhD), as in step 8 of module M00009.
7) Succinate <=> Succinyl-CoA. Reaction R00405 (sucD, sucC), as in step 7 of module M00009.
8) Succinyl-CoA <=> 2-Oxoglutarate. Reaction R01197 (porA, porB), as in the alternative to steps 4-5 of module M00009.
9) 2-Oxoglutarate <=> Isocitrate. Reaction R00267 (icd2, icd1), as in step 3 of module M00009.
10) Isocitrate => cis-Aconitate. Reaction R01900 (acn), as in step 2 of module M00009.
11) cis-Aconitate => Citrate. Reaction R01325 (acn), as in step 2 of module M00009.
12) Citrate => (3S)-Citryl-CoA. Reaction R01322.
13) (3S)-Citryl-CoA => Oxaloacetate + Acetyl-CoA. Reaction R00354.

Reductive pentose phosphate cycle (Calvin cycle) (module M00165, partly present)
1) CO2 + D-Ribulose 1,5-bisphosphate => 3-Phospho-D-glycerate. Reaction R00024.
2) 3-Phospho-D-glycerate <=> 3-Phospho-D-glyceroyl phosphate. Reaction R01512 (pgk), as in step 7 of module M00001.
3) 3-Phospho-D-glyceroyl phosphate <=> D-Glyceraldehyde 3-phosphate. Reaction R01061 (gap), as in step 6 of module M00001.
4) D-Glyceraldehyde 3-phosphate <=> Glycerone phosphate. Reaction R01015 (tpi), as in step 5 of module M00001.
5) D-Glyceraldehyde 3-phosphate + Glycerone phosphate <=> D-Fructose 1,6-bisphosphate. Reaction R01068 (fba), as in step 4 of module M00001.
6) D-Fructose 1,6-bisphosphate => D-Fructose 6-phosphate. D-Fructose 1,6-bisphosphate + H2O <=> D-Fructose 6-phosphate + Orthophosphate (R00762, EC 3.1.3.11). Catalysed by fructose-1,6-bisphosphatase II: glpX (MMARE11_41870).
7) D-Fructose 6-phosphate + D-Glyceraldehyde 3-phosphate <=> D-Erythrose 4-phosphate + D-Xylulose 5-phosphate. Reaction R01067 (tkt), as in step 8 of module M00004.
8) D-Erythrose 4-phosphate + Glycerone phosphate => Sedoheptulose 1,7-bisphosphate. Sedoheptulose 1,7-bisphosphate <=> Glycerone phosphate + D-Erythrose 4-phosphate (R01829, EC 4.1.2.13). Catalysed by fructose-bisphosphate aldolase, class II: fba.
9) From the product of step 7: D-Erythrose 4-phosphate + D-Fructose 6-phosphate <=> Sedoheptulose 7-phosphate + D-Glyceraldehyde 3-phosphate. Reaction R08575 (tal), as in step 7 of module M00004.
10) From the product of step 8: Sedoheptulose 1,7-bisphosphate => Sedoheptulose 7-phosphate. Reaction R01845.
11) Sedoheptulose 7-phosphate + D-Glyceraldehyde 3-phosphate <=> D-Ribose 5-phosphate + D-Xylulose 5-phosphate. Reaction R01641 (tkt), as in step 6 of module M00004.
12) D-Ribose 5-phosphate <=> D-Ribulose 5-phosphate. Reaction R01056 (rpiB), as in step 5 of module M00004.
13) From the product of step 11: D-Xylulose 5-phosphate <=> D-Ribulose 5-phosphate. Reaction R01529 (rpe), as in step 4 of module M00004.
14) D-Ribulose 5-phosphate => D-Ribulose 1,5-bisphosphate. Reaction R01523.

Further reactions
* Acetyl-CoA => Malonyl-CoA. ATP + Acetyl-CoA + HCO3- <=> ADP + Orthophosphate + Malonyl-CoA (R00742, EC 6.4.1.2). Catalysed by acetyl-CoA/propionyl-CoA/long-chain acyl-CoA carboxylase, biotin carboxylase, biotin carboxyl carrier protein: accA3; acetyl-CoA/propionyl-CoA carboxylase carboxyl transferase subunit: accD6.
* 3-Hydroxypropionyl-CoA => Propenoyl-CoA. 3-Hydroxypropionyl-CoA <=> Propenoyl-CoA + H2O (R03045, EC 4.2.1.17). Catalysed by 3-hydroxyacyl-CoA dehydrogenase / enoyl-CoA hydratase / 3-hydroxybutyryl-CoA epimerase: fadB (MMARE11_45020).
* 2-Methylfumaryl-CoA <=> 3-Methylfumaryl-CoA (R09283, EC 5.4.1.3). Catalysed by 2-methylfumaryl-CoA isomerase: MMARE11_38380.
* Crotonoyl-CoA <=> (S)-3-Hydroxybutanoyl-CoA. (S)-3-Hydroxybutanoyl-CoA <=> Crotonoyl-CoA + H2O (R03026, EC 4.2.1.150, 4.2.1.17). Catalysed by short-chain-enoyl-CoA hydratase: echA8_3 (MMARE11_47620); 3-hydroxyacyl-CoA dehydrogenase / enoyl-CoA hydratase / 3-hydroxybutyryl-CoA epimerase: fadB.
* (S)-3-Hydroxybutanoyl-CoA <=> Acetoacetyl-CoA. (S)-3-Hydroxybutanoyl-CoA + NAD+ <=> Acetoacetyl-CoA + NADH + H+ (R01975, EC 1.1.1.35). Catalysed by 3-hydroxyacyl-CoA dehydrogenase / enoyl-CoA hydratase / 3-hydroxybutyryl-CoA epimerase: fadB.
* Acetoacetyl-CoA <=> Acetyl-CoA. 2 Acetyl-CoA <=> CoA + Acetoacetyl-CoA (R00238, EC 2.3.1.16, 2.3.1.9). Catalysed by acetyl-CoA C-acetyltransferase: fadA2 (MMARE11_04610), MMARE11_26670, MMARE11_38390, fadA4 (MMARE11_38840), fadA3 (MMARE11_42130), MMARE11_43600, MMARE11_44370, fadA (MMARE11_45030), MMARE11_46180, ltp3 (MMARE11_48180), fadA5 (MMARE11_48430), fadA6_1 (MMARE11_48600).
* (2S)-Ethylmalonyl-CoA <=> (2R)-Ethylmalonyl-CoA (R09979, EC 5.1.99.1). Catalysed by methylmalonyl-CoA/ethylmalonyl-CoA epimerase: gloA_1.
* Hydrogen peroxide => Oxygen. 2 Hydrogen peroxide <=> Oxygen + 2 H2O (R00009, EC 1.11.1.6). Catalysed by catalase: MMARE11_20030, katE (MMARE11_50400).
* Glycine => L-Serine. 5,10-Methylenetetrahydrofolate + Glycine + H2O <=> Tetrahydrofolate + L-Serine (R00945, EC 2.1.2.1). Catalysed by glycine hydroxymethyltransferase: glyA2 (MMARE11_01910), glyA1 (MMARE11_41950).
* (S)-Malate <=> Pyruvate. (S)-Malate + NAD+ <=> Pyruvate + CO2 + NADH + H+ (R00214, EC 1.1.1.38). Catalysed by malate dehydrogenase (oxaloacetate-decarboxylating): mez (MMARE11_35510), mez_1 (MMARE11_40090).
* Acetate => Acetyl-CoA. ATP + Acetate + CoA <=> AMP + Diphosphate + Acetyl-CoA (R00235, EC 6.2.1.1). Catalysed by acetyl-CoA synthetase: acs_1 (MMARE11_34000), acs (MMARE11_49790).
* 10-Formyltetrahydrofolate => 5,10-Methenyltetrahydrofolate. 5,10-Methenyltetrahydrofolate + H2O <=> 10-Formyltetrahydrofolate + H+ (R01655, EC 3.5.4.9). Catalysed by methylenetetrahydrofolate dehydrogenase (NADP+) / methenyltetrahydrofolate cyclohydrolase: folD (MMARE11_11360).
* 5,10-Methenyltetrahydrofolate => 5,10-Methylenetetrahydrofolate. 5,10-Methylenetetrahydrofolate + NADP+ <=> 5,10-Methenyltetrahydrofolate + NADPH (R01220, EC 1.5.1.5). Catalysed by methylenetetrahydrofolate dehydrogenase (NADP+) / methenyltetrahydrofolate cyclohydrolase: folD.
* Propanoyl-CoA => Propenoyl-CoA. Propanoyl-CoA + Oxygen <=> Propenoyl-CoA + Hydrogen peroxide (R12356, EC 1.3.3.6). Catalysed by acyl-CoA oxidase: MMARE11_35380.
* 3-Oxopropanoate => Acetyl-CoA. 3-Oxopropanoate + CoA + NAD+ <=> Acetyl-CoA + CO2 + NADH + H+ (R00705, EC 1.2.1.18, 1.2.1.27). Catalysed by malonate-semialdehyde dehydrogenase (acetylating) / methylmalonate-semialdehyde dehydrogenase: mmsA (MMARE11_10360).
* 3-Oxopropanoate => Acetyl-CoA. 3-Oxopropanoate + CoA + NADP+ <=> Acetyl-CoA + CO2 + NADPH + H+ (R00706, EC 1.2.1.18). Catalysed by malonate-semialdehyde dehydrogenase (acetylating) / methylmalonate-semialdehyde dehydrogenase: mmsA.
* D-Ribose 5-phosphate <=> 5-Phospho-alpha-D-ribose 1-diphosphate. ATP + D-Ribose 5-phosphate <=> AMP + 5-Phospho-alpha-D-ribose 1-diphosphate (R01049, EC 2.7.6.1). Catalysed by ribose-phosphate pyrophosphokinase: prsA (MMARE11_42830).
* (Z)-But-2-ene-1,2,3-tricarboxylate <=> (2S,3R)-3-Hydroxybutane-1,2,3-tricarboxylate. (2S,3R)-3-Hydroxybutane-1,2,3-tricarboxylate <=> (Z)-But-2-ene-1,2,3-tricarboxylate + H2O (R04425, EC 4.2.1.99). Catalysed by aconitate hydratase A / 2-methylisocitrate dehydratase: acn.
* Butanoyl-CoA => Crotonoyl-CoA. Butanoyl-CoA + FAD <=> FADH2 + Crotonoyl-CoA (R01175, EC 1.3.3.6). Catalysed by acyl-CoA oxidase: MMARE11_35380.
* (S)-3-Hydroxybutanoyl-CoA <=> Acetoacetyl-CoA. (S)-3-Hydroxybutanoyl-CoA + NADP+ <=> Acetoacetyl-CoA + NADPH + H+ (R01976, EC 1.1.1.157). Catalysed by 3-hydroxybutyryl-CoA dehydrogenase: fadB2 (MMARE11_07430), fadB3 (MMARE11_12880).
* 2-Oxoglutarate => Succinyl-CoA. 2-Oxoglutarate + CoA + NAD+ <=> Succinyl-CoA + CO2 + NADH + H+ (R08549, EC 1.2.1.105). Catalysed by dihydrolipoyl dehydrogenase: lpd; multifunctional 2-oxoglutarate metabolism enzyme: kgd.
* alpha-D-Glucose 6-phosphate <=> beta-D-Fructose 6-phosphate (R02740, EC 5.3.1.9). Catalysed by glucose-6-phosphate isomerase: pgi.
* L-Serine => Ammonia + Pyruvate. L-Serine <=> Pyruvate + Ammonia (R00220, EC 4.3.1.17, 4.3.1.19). Catalysed by L-serine dehydratase: sdaA (MMARE11_01900); threonine dehydratase: ilvA (MMARE11_22960).
* Formate => CO2. Formate + NAD+ <=> H+ + CO2 + NADH (R00519, EC 1.17.1.9). Catalysed by formate dehydrogenase iron-sulfur subunit: hybA (MMARE11_50190).
* Formaldehyde => Formate. S-(Hydroxymethyl)glutathione + NAD+ <=> S-Formylglutathione + NADH + H+ (R06983, EC 1.1.1.284). Catalysed by S-(hydroxymethyl)glutathione dehydrogenase / alcohol dehydrogenase: adhB (MMARE11_47450).

Modules complete in this genome
* Serine biosynthesis, glycerate-3P => serine (M00020)
* Cysteine biosynthesis, serine => cysteine (M00021)
* Citrate cycle, first carbon oxidation, oxaloacetate => 2-oxoglutarate (M00010)
* Citrate cycle, second carbon oxidation, 2-oxoglutarate => oxaloacetate (M00011)
* Glyoxylate cycle (M00012)
* Glycolysis, core module involving three-carbon compounds (M00002)
* Pentose phosphate pathway (Pentose phosphate cycle) (M00004)
* PRPP biosynthesis, ribose-5P => PRPP (M00005)
* Pentose phosphate pathway, oxidative phase, glucose-6P => ribulose-5P (M00006)
* Glycolysis (Embden-Meyerhof pathway), glucose => pyruvate (M00001)
* Pentose phosphate pathway, non-oxidative phase, fructose-6P => ribose-5P (M00007)
* Citrate cycle (TCA cycle, Krebs cycle) (M00009)
* Propanoyl-CoA metabolism, propanoyl-CoA => succinyl-CoA (M00741)
* Glycine cleavage system (M00621)
* Phosphate acetyltransferase-acetate kinase pathway, acetyl-CoA => acetate (M00579)
* Pyruvate oxidation, pyruvate => acetyl-CoA (M00307)
* Methylcitrate cycle (M00982)
